Cardiolipin Biosynthesis CL(14:0/15:0/20:0/20:4(5Z,8Z,11Z,14Z)) (SMP0096504, PW097527)

Organism: Drosophila melanogaster
Category: Metabolic

Description
Cardiolipin (CL) is an important component of the inner mitochondrial membrane where it constitutes about 20% of the total lipid composition. It is essential for the optimal function of numerous enzymes that are involved in mitochondrial energy metabolism (Wikipedia). Cardiolipin biosynthesis occurs mainly in the mitochondria, but there also exists an alternative synthesis route for CDP-diacylglycerol that takes place in the endoplasmic reticulum. This second route may supplement this pathway. All membrane-localized enzymes are coloured dark green in the image. First, dihydroxyacetone phosphate (or glycerone phosphate) from glycolysis is used by the cytosolic enzyme glycerol-3-phosphate dehydrogenase [NAD(+)] to synthesize sn-glycerol 3-phosphate. Second, the mitochondrial outer membrane enzyme glycerol-3-phosphate acyltransferase esterifies an acyl-group to the sn-1 position of sn-glycerol 3-phosphate to form 1-acyl-sn-glycerol 3-phosphate (lysophosphatidic acid or LPA). Third, the enzyme 1-acyl-sn-glycerol-3-phosphate acyltransferase converts LPA into phosphatidic acid (PA or 1,2-diacyl-sn-glycerol 3-phosphate) by esterifying an acyl-group to the sn-2 position of the glycerol backbone. PA is then transferred to the inner mitochondrial membrane to continue cardiolipin synthesis. Fourth, magnesium-dependent phosphatidate cytidylyltransferase catalyzes the conversion of PA into CDP-diacylglycerol. Fifth, CDP-diacylglycerol--glycerol-3-phosphate 3-phosphatidyltransferase synthesizes phosphatidylglycerophosphate (PGP). Sixth, phosphatidylglycerophosphatase and protein-tyrosine phosphatase dephosphorylates PGP to form phosphatidylglycerol (PG). Last, cardiolipin synthase catalyzes the synthesis of cardiolipin by transferring a phosphatidyl group from a second CDP-diacylglycerol to PG. It requires a divalent metal cation cofactor.

Proteins
Phosphatidate cytidylyltransferase (CdsA-RA, B6IDT4); BcDNA.GH07066 (mino, Q9Y137); 1-acyl-sn-glycerol-3-phosphate acyltransferase (Agpat1, Q9VYJ4); Glycerol-3-phosphate dehydrogenase [NAD(+)], cytoplasmic (Gpdh, Q9VML0); CDP-diacylglycerol--glycerol-3-phosphate 3-phosphatidyltransferase (PL D, Q9VE36); Phosphatidylglycerophosphatase and protein-tyrosine phosphatase 1 (PTPMT1, Q9VCI6); Probable cardiolipin synthase (CMP-forming) (CLS, Q9VBN4)

Metabolites
CDP-DG(14:0/15:0); CDP-DG(20:0/20:4(5Z,8Z,11Z,14Z)); CL(14:0/15:0/20:0/20:4(5Z,8Z,11Z,14Z)); Coenzyme A; Cytidine monophosphate; Cytidine triphosphate; Dihydroxyacetone phosphate; Glycerol 3-phosphate; Hydrogen Ion; LPA(14:0/0:0); NAD; NADH; PA(14:0/15:0); PG(14:0/15:0); PGP(14:0/15:0); Pentadecanoyl-CoA; Phosphate; Pyrophosphate; Tetradecanoyl-CoA; Water

Reactions
1. NADH + Dihydroxyacetone phosphate + Hydrogen Ion => NAD + Glycerol 3-phosphate; catalysed by Glycerol-3-phosphate dehydrogenase [NAD(+)], cytoplasmic (Gpdh)
2. Tetradecanoyl-CoA + Glycerol 3-phosphate => Coenzyme A + LPA(14:0/0:0); catalysed by BcDNA.GH07066 (mino)
3. Pentadecanoyl-CoA + LPA(14:0/0:0) => Coenzyme A + PA(14:0/15:0); catalysed by 1-acyl-sn-glycerol-3-phosphate acyltransferase (Agpat1)
4. Transport: PA(14:0/15:0) [Mitochondrial Outer Membrane] => PA(14:0/15:0) [Mitochondrial Inner Membrane]
5. Cytidine triphosphate + PA(14:0/15:0) => CDP-DG(14:0/15:0) + Pyrophosphate; catalysed by Phosphatidate cytidylyltransferase (CdsA-RA); EC 2.7.7.41
6. CDP-DG(14:0/15:0) + Glycerol 3-phosphate => Cytidine monophosphate + PGP(14:0/15:0); catalysed by CDP-diacylglycerol--glycerol-3-phosphate 3-phosphatidyltransferase (PL D); EC 2.7.8.5
7. Water + PGP(14:0/15:0) => PG(14:0/15:0) + Phosphate; catalysed by Phosphatidylglycerophosphatase and protein-tyrosine phosphatase 1 (PTPMT1)
8. PG(14:0/15:0) + CDP-DG(20:0/20:4(5Z,8Z,11Z,14Z)) => CL(14:0/15:0/20:0/20:4(5Z,8Z,11Z,14Z)) + Cytidine monophosphate; catalysed by Probable cardiolipin synthase (CMP-forming) (CLS)

Linked pathways
Glycolysis via Dihydroxyacetone phosphate